Cardiolipin Biosynthesis CL(18:4(6Z,9Z,12Z,15Z)/16:0/22:5(4Z,7Z,10Z,13Z,16Z)/22:6(4Z,7Z,10Z,13Z,16Z,19Z)) (SMP0219211)

Organism: Homo sapiens
Category: Metabolite Pathway / Metabolic

Description
Cardiolipin (CL) is an important component of the inner mitochondrial membrane where it constitutes about 20% of the total lipid composition. It is essential for the optimal function of numerous enzymes that are involved in mitochondrial energy metabolism (Wikipedia). Cardiolipin biosynthesis occurs mainly in the mitochondria, but there also exists an alternative synthesis route for CDP-diacylglycerol that takes place in the endoplasmic reticulum. This second route may supplement this pathway. All membrane-localized enzymes are coloured dark green in the image. First, dihydroxyacetone phosphate (or glycerone phosphate) from glycolysis is used by the cytosolic enzyme glycerol-3-phosphate dehydrogenase [NAD(+)] to synthesize sn-glycerol 3-phosphate. Second, the mitochondrial outer membrane enzyme glycerol-3-phosphate acyltransferase esterifies an acyl-group to the sn-1 position of sn-glycerol 3-phosphate to form 1-acyl-sn-glycerol 3-phosphate (lysophosphatidic acid or LPA). Third, the enzyme 1-acyl-sn-glycerol-3-phosphate acyltransferase converts LPA into phosphatidic acid (PA or 1,2-diacyl-sn-glycerol 3-phosphate) by esterifying an acyl-group to the sn-2 position of the glycerol backbone. PA is then transferred to the inner mitochondrial membrane to continue cardiolipin synthesis. Fourth, magnesium-dependent phosphatidate cytidylyltransferase catalyzes the conversion of PA into CDP-diacylglycerol. Fifth, CDP-diacylglycerol--glycerol-3-phosphate 3-phosphatidyltransferase synthesizes phosphatidylglycerophosphate (PGP). Sixth, phosphatidylglycerophosphatase and protein-tyrosine phosphatase dephosphorylates PGP to form phosphatidylglycerol (PG). Last, cardiolipin synthase catalyzes the synthesis of cardiolipin by transferring a phosphatidyl group from a second CDP-diacylglycerol to PG. It requires a divalent metal cation cofactor.

Proteins
Glycerol-3-phosphate dehydrogenase [NAD(+)], cytoplasmic (GPD1, P21695); 1-Acyl-sn-glycerol-3-phosphate acyltransferase epsilon (AGPAT5, Q9NUQ2); Phosphatidate cytidylyltransferase 2 (CDS2, O95674); CDP-diacylglycerol--glycerol-3-phosphate 3-phosphatidyltransferase, mitochondrial (PGS1, Q32NB8); Phosphatidylglycerophosphatase and protein-tyrosine phosphatase 1 (PTPMT1, Q8WUK0); Cardiolipin synthase (CRLS1, Q9UJA2); Glycerol-3-phosphate acyltransferase

Genes in the diagram
GPAM

Metabolites
CDP-DG(22:5(4Z,7Z,10Z,13Z,16Z)/22:6(4Z,7Z,10Z,13Z,16Z,19Z)); Coenzyme A; Cytidine monophosphate; Cytidine triphosphate; Dihydroxyacetone phosphate; Glycerol 3-phosphate; Hydrogen Ion; LysoPA(18:4(6Z,9Z,12Z,15Z)/0:0); NAD; NADH; PA(18:4(6Z,9Z,12Z,15Z)/16:0); PG(16:0/16:0); Phosphate; Pyrophosphate; Stearidonoyl-CoA; Water

Reactions among these elements
1. Dihydroxyacetone phosphate + NADH => Glycerol 3-phosphate + NAD; catalysed by Glycerol-3-phosphate dehydrogenase [NAD(+)], cytoplasmic (GPD1)
2. Stearidonoyl-CoA + Glycerol 3-phosphate => Coenzyme A + LysoPA(18:4(6Z,9Z,12Z,15Z)/0:0); catalysed by Glycerol-3-phosphate acyltransferase (GPAM)

References
PMID 16678169, PMID 21173190, PMID 22409430, PMID 18238778, PMID 16460752, PMID 24549054, PMID 7772607, PMID 14702039, PMID 17974005